Saccharomyces_cerevisiae_(baker's_yeast)_SEED_model (yw595/SEED), a genome-scale metabolic model of Saccharomyces cerevisiae: subsystems with one or two reactions
The model file names no subsystems; reactions are grouped by the subsystem or pathway that their identifiers have in BiGG, VMH, KEGG or MetaCyc, so a group may be only a fragment of its pathway.

Phenylalanine metabolism
- H2O + H+ + 2-Phenylacetamide <=> NH3 + PACT in the cytosol. 2-phenylacetamide amidohydrolase (EC 3.5.1.4), encoded by AMD2.
- 2-Oxoglutarate + L-Phenylalanine <=> L-Glutamate + Phenylpyruvate in the cytosol. L-Phenylalanine:2-oxoglutarate aminotransferase (EC 2.6.1.1, 2.6.1.9), encoded by ARO9.

Sulfur metabolism
- Phosphate + APS => ADP + Sulfate in the cytosol. ADP:sulfate adenylyltransferase (EC 2.7.7.5), encoded by APA1.
- 3 NADPH + 4 H+ + Sulfite => 3 H2O + 3 NADP + H2S in the cytosol. hydrogen-sulfide:NADP+ oxidoreductase (EC 1.8.2.2), encoded by (MET5) or (MET10).

mitochondrial L-carnitine shuttle
- Carnitine [mitochondria] + O-Acetylcarnitine [cytosol] <=> Carnitine [cytosol] + O-Acetylcarnitine [mitochondria]. carnithine-acetylcarnithine carrier, mitochondrial, encoded by CRC1.

N-Glycan biosynthesis
- CTP + Dolichol <=> CDP + Dolichyl phosphate in the cytosol. CTP:dolichol O-phosphotransferase (EC 2.7.1.108), encoded by SEC59.
- GDP-mannose + Dolichyl phosphate <=> GDP + Dolichyl phosphate D-mannose in the cytosol. GDPmannose:dolichyl-phosphate O-beta-D-mannosyltransferase (EC 2.4.1.83), encoded by DPM1.

superpathway of allantoin degradation in yeast
- H2O + ATP + CO2 + Urea <=> ADP + Phosphate + 2 H+ + Allophanate in the cytosol. Urea carboxylase (EC 6.3.4.6), encoded by DUR12.

Fatty Acid Degradation
- 2 Acetyl-CoA <=> CoA + Acetoacetyl-CoA in the cytosol. Acetyl-CoA:acetyl-CoA C-acetyltransferase (EC 2.3.1.9), encoded by ERG10.

superpathway of ergosterol biosynthesis I
- NADPH + O2 + 2 H+ + Episterol <=> 2 H2O + NADP + 5,7,24(28)-Ergostatrienol in the cytosol. C-5 sterol desaturase, encoded by ERG3.
- NADPH + O2 + 5,7,24(28)-Ergostatrienol <=> 2 H2O + NADP + 5,7,22,24(28)-Ergostatetraenol in the cytosol. Cytochrome P450 61, encoded by ERG5.

superpathway of fatty acid biosynthesis II (plant)
- ATP + CoA + H+ + ddca => PPi + AMP + Lauroyl-CoA in the cytosol. fatty-acid--CoA ligase (dodecanoate), peroxisomal (EC 6.2.1.3), encoded by (FAA1) or (FAA2).

long-chain fatty acid activation
- ATP + CoA + H+ + Myristic acid => PPi + AMP + Myristoyl-CoA in the cytosol. fatty-acid--CoA ligase (tetradecanoate) (EC 6.2.1.3), encoded by FAA1.

fatty acid salvage
- ATP + CoA + H+ + Decanoate => PPi + AMP + Decanoyl-CoA in the cytosol. fatty-acid--CoA ligase (decanoate), peroxisomal (EC 6.2.1.3), encoded by FAA2.

superpathway of chorismate metabolism
- H2O + GTP => Formate + H+ + 7,8-Dihydroneopterin 3'-triphosphate in the cytosol. GTP 7,8-8,9-dihydrolase (EC 3.5.4.16), encoded by FOL2.

glycerol degradation I
- Glycerol [cytosol] <=> Glycerol [extracellular]. glycerol transport in/out via diffusion reversible, encoded by FPS1.

Synthesis and degradation of ketone bodies
- H2O + Acetyl-CoA + Acetoacetyl-CoA => CoA + H+ + HMG-CoA in the cytosol. (S)-3-Hydroxy-3-methylglutaryl-CoA acetoacetyl-CoA-lyase (EC 2.3.3.10), encoded by ERG13.

(aminomethyl)phosphonate degradation
- H2O + PPi => 2 Phosphate + 2 H+ in the cytosol. Pyrophosphate phosphohydrolase (EC 3.6.1.1), encoded by IPP1.

superpathway of cytosolic glycolysis (plants), pyruvate dehydrogenase and TCA cycle
- NAD + CoA + 2-Oxoglutarate <=> NADH + CO2 + Succinyl-CoA in the cytosol. 2-Oxogluterate dehydrogenase (EC 1.8.1.4), encoded by KGD1.

C5-Branched dibasic acid metabolism
- ATP + CoA + Itaconate <=> ADP + Phosphate + Itaconyl-CoA in the cytosol. Itaconate:CoA ligase (ADP-forming) (EC 6.2.1.5), encoded by LSC1.

S-methyl-5-thio-alpha-D-ribose 1-phosphate degradation II
- MTTL + O-Acetyl-L-homoserine <=> Acetate + L-Methionine + H+ in the cytosol. O-Acetyl-L-homoserine acetate-lyase (adding methanethiol) (EC 2.5.1.49), encoded by MET17.

Cyanoamino acid metabolism
- 2 H2O + H+ + alpha-Aminopropiononitrile <=> NH3 + L-Alanine in the cytosol. nitrilase (EC 3.5.5.1), encoded by NIT2.
- 2 H2O + H+ + 4-Amino-4-cyanobutanoic acid <=> NH3 + L-Glutamate in the cytosol. gamma-Amino-gamma-cyanobutanoate aminohydrolase (EC 3.5.5.1), encoded by NIT2.

Carbon fixation pathways in prokaryotes
- FAD + Succinate <=> Fumarate + FADH2 in the cytosol. Succinate:(acceptor) oxidoreductase (EC 1.3.99.1), encoded by (OSM1) or (SDH3).

ubiquinol-9 biosynthesis (prokaryotic)
- H+ + Nonaprenyl-4-hydroxybenzoate <=> CO2 + 2-nonaprenylphenol in the cytosol. Phenylacrylic acid decarboxylase (EC 4.1.1.-, 4.1.1.98), encoded by PAD1.

pyruvate fermentation to ethanol II
- Pyruvate + H+ => CO2 + Acetaldehyde in the cytosol. Pyruvate carboxy-lyase (EC 4.1.1.1), encoded by (PDC1) or (PDC5) or (PDC6).

sedoheptulose bisphosphate bypass
- ATP + Sedoheptulose7-phosphate <=> ADP + Sedoheptulose 1,7-bisphosphate in the cytosol. ATP:Sedoheptulose 7-phosphate 1-phosphotransferase (EC 2.7.1.11), encoded by PFK1.

Fatty acid elongation
- Acetyl-CoA + Butyryl-CoA <=> CoA + 3-Oxohexanoyl-CoA in the cytosol. Acetyl-CoA:acetyl-CoA C-acetyltransferase (EC 2.3.1.9), encoded by POT1.

trehalose biosynthesis I
- UDP-glucose + D-glucose-6-phosphate <=> UDP + Trehalose 6-phosphate in the cytosol. UDPglucose:D-glucose-6-phosphate 1-alpha-D-glucosyltransferase (EC 2.4.1.15), encoded by (TPS1) or (TPS3) or (TSL1).

beta-Alanine metabolism
- L-Aspartate + H+ => CO2 + beta-Alanine in the cytosol. L-Aspartate 1-carboxy-lyase (EC 4.1.1.15), encoded by unknown gene.
- ATP + beta-Alanine + Pantoate => PPi + AMP + PAN in the cytosol. (R)-Pantoate:beta-alanine ligase (AMP-forming) (EC 6.3.2.1), encoded by PAN6.

Pentose and glucuronate interconversions
- UTP + Glucose-1-phosphate <=> PPi + UDP-glucose in the cytosol. UTP:alpha-D-glucose-1-phosphate uridylyltransferase (EC 2.7.7.9), encoded by (UGP1) or (YHL012W).
- ATP + D-Lyxulose <=> ADP + D-Xylulose5-phosphate in the cytosol. ATP:D-xylulose 5-phosphotransferase (EC 2.7.1.17), encoded by XKS1.

NAD de novo biosynthesis II (from tryptophan)
- NADPH + O2 + H+ + L-Kynurenine <=> H2O + NADP + 3-Hydroxykynurenine in the cytosol. Kynurenine 3-monooxygenase (EC 1.14.13.9), encoded by BNA4.
- H2O + 3-Hydroxykynurenine <=> L-Alanine + H+ + 3-Hydroxyanthranilate in the cytosol. Kynureninase (EC 3.7.1.3), encoded by BNA5.

pentose phosphate pathway (oxidative branch) I
- NADP + D-glucose-6-phosphate <=> NADPH + H+ + 6-phospho-D-glucono-1-5-lactone in the cytosol. D-Glucose-6-phosphate:NADP+ 1-oxoreductase (EC 1.1.1.363, 1.1.1.49), encoded by ZWF1.